Carboxydothermus hydrogenoformans Z-2901 SEED model (ModelSEED/ProjectNotebooks): Exchange and demand reactions
Organism: Carboxydothermus hydrogenoformans
74 reactions.

Boundary reactions, extracellular, both ways: BIOT; L-Methionine S-oxide; Urea; Thiamin; Na+; met-L-ala-L; L-Isoleucine; HYXN; Vitamin B12r; Ca2+; H2O; ala-L-glu-L; chromate; gly-asp-L; Gly-Cys; Fumarate; gly-pro-L; L-Lactate; L-Methionine; Sulfate; Succinate; Gly-Phe; Uracil; Vitamin B12; L-Valine; 2-keto-3-deoxygluconate; Gly-Tyr; Phosphate; Glycerol; NH3; 2-Oxoglutarate; D-Methionine; Cytosine; Fe2+; L-Alanine; Mn2+; Gly-Met; Mg; ala-L-Thr-L; H+; Zn2+; Arsenite; Gly-Leu; Co2+; Gly-Gln; L-Leucine; L-Proline; Ala-Leu; O2; Cu2+; Cd2+; CO2; Cbl; Hg2+; L-alanylglycine; Arsenate; K+; L-methionine R-oxide; Ala-His; Spermidine; Glycolate; Cl-; ala-L-asp-L; gly-glu-L; L-Malate; Formate; gly-asn-L; fe3; (S)(+)-Allantoin_C4H6N4O3; L-Glutamine; Pb; Cys-Gly; Ala-Gln.
Boundary reactions, cytosol, both ways: Biomass.